Nucleotide Salvage Pathway in an organism or community that the file does not name
Subsystem of iPneu (maureencarey/paradigm), a genome-scale metabolic model of an organism or community that the file does not name. It holds 43 reactions and 6 genes.
The model file names no subsystems; reactions are grouped by the subsystem or pathway that their identifiers have in BiGG, VMH, KEGG or MetaCyc, so a group may be only a fragment of its pathway.

- ADP + Glutaredoxin (reduced) → DADP + Glutaredoxin (oxidized) + H2O in the cytoplasm. Ribonucleoside-diphosphate reductase (ADP) (glutaredoxin), no gene assigned.
- ATP + DADP → ADP + DATP in the cytoplasm. Nucleoside-diphosphate kinase (ATP:dADP) (EC 2.7.4.6), no gene assigned.
- GDP + Glutaredoxin (reduced) → DGDP + Glutaredoxin (oxidized) + H2O in the cytoplasm. Ribonucleoside-diphosphate reductase (GDP) (glutaredoxin), no gene assigned.
- ATP + DGDP → ADP + DGTP in the cytoplasm. Nucleoside-diphosphate kinase (ATP:dGDP) (EC 2.7.4.6), no gene assigned.
- DGTP + H2O → DGDP + H+ + Phosphate in the cytoplasm. Nucleoside triphosphatase  dGTP (EC 3.6.1.15), no gene assigned.
- DGTP + H2O → Deoxyguanosine + Inorganic triphosphate in the cytoplasm. Nucleoside triphosphate tripolyhydrolase (EC 3.1.5.1), no gene assigned.
- Deoxyguanosine + Phosphate ⇌ 2-Deoxy-D-ribose 1-phosphate + Guanine in the cytoplasm. Purine-nucleoside phosphorylase (Deoxyguanosine) (EC 2.4.2.4, 2.4.2.1), no gene assigned.
- Glutaredoxin (reduced) + UDP → DUDP + Glutaredoxin (oxidized) + H2O in the cytoplasm. Ribonucleoside-diphosphate reductase (UDP) (glutaredoxin), no gene assigned.
- ATP + DUDP → ADP + DUTP in the cytoplasm. Nucleoside-diphosphate kinase (ATP:dUDP) (EC 2.7.4.6), no gene assigned.
- DUTP + H2O → DUMP + H+ + Diphosphate in the cytoplasm. DUTP diphosphatase (EC 3.6.1.-, 3.6.1.9, 3.6.1.23), no gene assigned.
- ATP + DUMP → ADP + DUDP in the cytoplasm. Uridylate kinase (dUMP) (EC 2.7.4.13, 2.7.4.9, 2.7.4.4), no gene assigned.
- DUMP + 5,10-Methylenetetrahydrofolate → 7,8-Dihydrofolate + DTMP in the cytoplasm. Thymidylate synthase (EC 2.1.1.45), no gene assigned.
- ATP + DTMP → ADP + DTDP in the cytoplasm. DTMP kinase (EC 2.7.4.13, 2.7.4.9, 2.7.4.12), no gene assigned.
- ATP + DTDP → ADP + DTTP in the cytoplasm. Nucleoside-diphosphate kinase (ATP:dTDP) (EC 2.7.4.6), no gene assigned.
- DTTP + H2O → DTMP + H+ + Diphosphate in the cytoplasm. Nucleoside triphosphate pyrophosphorylase (dttp) (EC 3.6.1.19, 3.6.1.9), encoded by M153_19600011630 or M153_5070002149 or M153_5070002902.
- ATP + DAMP → ADP + DADP in the cytoplasm. Deoxyadenylate kinase (EC 2.7.4.13, 2.7.4.11, 2.7.4.3), no gene assigned.
- ATP + GMP → ADP + GDP in the cytoplasm. Guanylate kinase (GMP:ATP) (EC 2.7.4.8), no gene assigned.
- GTP + H2O → GDP + H+ + Phosphate in the cytoplasm. Nucleoside-triphosphatase (GTP) (EC 3.6.5.3, 3.6.1.5, 3.6.5.4, 3.6.5.1, 3.6.5.5, 3.6.5.2, 3.6.5.6, 3.6.1.15), no gene assigned.
- ATP + Uridine → ADP + H+ + UMP in the cytoplasm. Uridine kinase  ATPUridine (EC 2.7.1.48, 2.7.1.213), no gene assigned.
- ATP + UMP → ADP + UDP in the cytoplasm. UMP kinase (EC 2.7.4.4, 2.7.4.22, 2.7.4.14), no gene assigned.
- 2 ATP + H+ → P1,P4-Bis(5'-adenosyl) tetraphosphate + Diphosphate in the cytoplasm. Ap4A synthetase (EC 2.7.7), no gene assigned.
- Cytosine + H2O + H+ → Ammonium + Uracil in the cytoplasm. Cytosine deaminase (EC 3.5.4.1), no gene assigned.
- ATP + DGMP → ADP + DGDP in the cytoplasm. Deoxyguanylate kinase (dGMP:ATP) (EC 2.7.4.13, 2.7.4.8, 2.7.4.12), no gene assigned.
- H+ + Malonate semialdehyde + NADPH → 3-Hydroxypropanoate + NADP+ in the cytoplasm. Malonic semialdehyde reductase (EC 1.1.1.-, 1.1.1.298), no gene assigned.
- ATP + GDP → ADP + GTP in the cytoplasm. Nucleoside-diphosphate kinase (ATP:GDP) (EC 2.7.4.6), no gene assigned.
- ATP + UDP → ADP + UTP in the cytoplasm. Nucleoside-diphosphate kinase (ATP:UDP) (EC 2.7.4.6), no gene assigned.
- GDP + Reduced thioredoxin → DGDP + H2O + Oxidized thioredoxin in the cytoplasm. Ribonucleoside-diphosphate reductase (GDP) (EC 1.17.4.1), no gene assigned.
- AMP + ATP → 2 ADP in the cytoplasm. Adenylate kinase (EC 2.7.4.3), no gene assigned.
- Cytidine + GTP → CMP + GDP + H+ in the cytoplasm. Cytidine kinase (GTP) (EC 2.7.1.48, 2.7.1.213), no gene assigned.
- ATP + CMP → ADP + CDP in the cytoplasm. Cytidylate kinase (CMP) (EC 2.7.4.25, 2.7.4.14), no gene assigned.
- ATP + CDP → ADP + CTP in the cytoplasm. Nucleoside-diphosphate kinase (ATP:CDP) (EC 2.7.4.6), no gene assigned.
- CTP + H2O → CDP + H+ + Phosphate in the cytoplasm. Nucleoside-triphosphatase (CTP) (EC 3.6.1.5, 3.6.1.15), no gene assigned.
- CDP + Reduced thioredoxin → DCDP + H2O + Oxidized thioredoxin in the cytoplasm. Ribonucleoside-diphosphate reductase (CDP) (EC 1.17.4.1), no gene assigned.
- ATP + DCDP → ADP + DCTP in the cytoplasm. Nucleoside-diphosphate kinase (ATP:dCDP) (EC 2.7.4.6), no gene assigned.
- DCTP + H2O + H+ → DUTP + Ammonium in the cytoplasm. DCTP deaminase (EC 3.5.4.13), no gene assigned.
- CDP + Glutaredoxin (reduced) → DCDP + Glutaredoxin (oxidized) + H2O in the cytoplasm. Ribonucleoside-diphosphate reductase (CDP) (glutaredoxin), no gene assigned.
- ATP + DCMP → ADP + DCDP in the cytoplasm. Cytidylate kinase (dCMP) (EC 2.7.4.13, 2.7.4.25, 2.7.4.14), no gene assigned.
- ADP + Reduced thioredoxin → DADP + H2O + Oxidized thioredoxin in the cytoplasm. Ribonucleoside-diphosphate reductase (ADP) (EC 1.17.4.1), no gene assigned.
- Reduced thioredoxin + UDP → DUDP + H2O + Oxidized thioredoxin in the cytoplasm. Ribonucleoside-diphosphate reductase (UDP) (EC 1.17.4.1), no gene assigned.
- GTP + Uridine → GDP + H+ + UMP in the cytoplasm. Uridine kinase (GTP:Uridine) (EC 2.7.1.48), no gene assigned.
- GDP + H+ + Phosphoenolpyruvate → GTP + Pyruvate in the cytoplasm. Pyruvate kinase(3) (EC 2.7.1.40), no gene assigned.
- GTP → 3',5'-Cyclic GMP + Diphosphate in the cytoplasm. Guanylate cyclase (EC 4.6.1.1, 4.6.1.2), encoded by M153_11600012468 or M153_5940004863 or M153_34390001706.
- ADPribose + H2O → AMP + 2 H+ + Alpha-D-Ribose 5-phosphate in the cytoplasm. ADPribose diphosphatase (EC 3.6.1.13), no gene assigned.